One subsystem of Salmonella_KBase_DEMETER (hzauzqy/Exogenous-Nutrients), a genome-scale metabolic model of an organism or community that the file does not name: 9 reactions and 8 genes.

- 2 Acetyl-CoA <-> Acetoacetyl-CoA + CoA in the cytosol. Acetyl Coenzyme A C-Acetyltransferase (EC 2.3.1.9), encoded by Salmonella_bongori_N268_08.fna_assembly.RAST.CDS.3078 or Salmonella_bongori_N268_08.fna_assembly.RAST.CDS.2534 or Salmonella_bongori_N268_08.fna_assembly.RAST.CDS.4073.
- chorismate + L-glutamine -> anthranilate + L-glutamate + H+ + Pyruvate in the cytosol. anthranilate synthase (EC 4.1.3.27), encoded by Salmonella_bongori_N268_08.fna_assembly.RAST.CDS.1839 and Salmonella_bongori_N268_08.fna_assembly.RAST.CDS.1840.
- anthranilate + 5-Phospho-alpha-D-ribose 1-diphosphate -> Diphosphate + N-(5-Phospho-D-ribosyl)anthranilate in the cytosol. anthranilate phosphoribosyltransferase (EC 2.4.2.18), encoded by Salmonella_bongori_N268_08.fna_assembly.RAST.CDS.1840.
- N-(5-Phospho-D-ribosyl)anthranilate <-> 1-(2-Carboxyphenylamino)-1-deoxy-D-ribulose 5-phosphate in the cytosol. phosphoribosylanthranilate isomerase (EC 5.3.1.24), encoded by Salmonella_bongori_N268_08.fna_assembly.RAST.CDS.1841.
- 1-(2-Carboxyphenylamino)-1-deoxy-D-ribulose 5-phosphate + H+ -> C-(3-Indolyl)-glycerol 3-phosphate + CO2 + H2O in the cytosol. indole-3-glycerol-phosphate synthase (EC 4.1.1.48), encoded by Salmonella_bongori_N268_08.fna_assembly.RAST.CDS.1841.
- C-(3-Indolyl)-glycerol 3-phosphate + L-serine -> Glyceraldehyde 3-phosphate + H2O + L-tryptophan in the cytosol. tryptophan synthase (indoleglycerol phosphate) (EC 4.2.1.20), encoded by Salmonella_bongori_N268_08.fna_assembly.RAST.CDS.1843 and Salmonella_bongori_N268_08.fna_assembly.RAST.CDS.1842.
- C-(3-Indolyl)-glycerol 3-phosphate <-> Glyceraldehyde 3-phosphate + Indole in the cytosol. (1S,2R)-1-C-(indol-3-yl)glycerol 3-phosphate, encoded by Salmonella_bongori_N268_08.fna_assembly.RAST.CDS.1842 and Salmonella_bongori_N268_08.fna_assembly.RAST.CDS.1843.
- Indole + L-serine -> H2O + L-tryptophan in the cytosol. tryptophan synthase (indole) (EC 4.2.1.122, 4.2.1.20), encoded by Salmonella_bongori_N268_08.fna_assembly.RAST.CDS.1843 and Salmonella_bongori_N268_08.fna_assembly.RAST.CDS.1842.
- chorismate + Ammonium -> anthranilate + H2O + H+ + Pyruvate in the cytosol. anthranilate synthase 2 (EC 4.1.3.27), encoded by Salmonella_bongori_N268_08.fna_assembly.RAST.CDS.1839 and Salmonella_bongori_N268_08.fna_assembly.RAST.CDS.1840.

Subsystem: Tryptophan metabolism